2-deoxy-D-ribose degradation II in Thalassiosira pseudonana
Subsystem of phaeogem Thalassiosira pseudonana, a genome-scale metabolic model of Thalassiosira pseudonana. It holds 3 reactions and 8 genes.

1. Acetoacetate:CoA ligase (AMP-forming)
   CoA + ATP + acetoacetate => acetoacetyl-CoA + diphosphate + AMP  (cytosol)
   Genes: THAPSDRAFT_34187

2. 3-ketoacyl-coa thiolase
   2 acetyl-CoA <=> acetoacetyl-CoA + CoA  (cytosol)
   Genes: (THAPSDRAFT_34809) or (THAPSDRAFT_36742) or (THAPSDRAFT_28651) or (THAPSDRAFT_3627) or (THAPSDRAFT_26365)

3. glycerate kinase
   D-glycerate + ATP => H+ + 2-phospho-D-glycerate + ADP  (cytosol)
   Genes: (THAPSDRAFT_261750) or (THAPSDRAFT_1727)

Genes: THAPSDRAFT_34187, THAPSDRAFT_34809, THAPSDRAFT_36742, THAPSDRAFT_28651, THAPSDRAFT_3627, THAPSDRAFT_26365, THAPSDRAFT_261750, THAPSDRAFT_1727